One subsystem of KBase model GCF_000953475.1, a genome-scale metabolic model of Methylacidiphilum fumariolicum SolV: 7 reactions and 4 genes.
The model file names no subsystems; reactions are grouped by the subsystem or pathway that their identifiers have in BiGG, VMH, KEGG or MetaCyc, so a group may be only a fragment of its pathway.

1. Undecaprenyl-diphosphate phosphohydrolase, EC 3.6.1.27
   H2O + Bactoprenyl diphosphate -> Phosphate + 2 H+ + Undecaprenylphosphate  (cytosol)
   Genes: MFUMSOLV_RS08185

2. UDPMurAc(oyl-L-Ala-D-gamma-Glu-L-Lys-D-Ala-D-Ala):undecaprenyl-phosphate phospho-N-acetylmuramoyl-pentapeptide-transferase, EC 2.7.8.13
   Undecaprenylphosphate + UDPMurAc(oyl-L-Ala-D-gamma-Glu-L-Lys-D-Ala-D-Ala) <-> UMP + MurAc(oyl-L-Ala-D-gamma-Glu-L-Lys-D-Ala-D-Ala)-diphospho- undecaprenol  (cytosol)
   Genes: MFUMSOLV_RS05230

3. UDP-N-acetylmuramoyl-L-alanyl-gamma-D-glutamyl-meso-2,6-diaminopimeloyl-D-alanyl-D-alanine:undecaprenyl-phosphate phospho-N-acetylmuramoyl-pentapeptide-transferase, EC 2.7.8.13
   Undecaprenylphosphate + UDP-N-acetylmuramoyl-L-alanyl-D-glutamyl-6-carboxy-L-lysyl-D-alanyl- D-alanine <-> UMP + Undecaprenyl-diphospho-N-acetylmuramoyl-L-alanyl-D-glutamyl-meso-2-6-diaminopimeloyl-D-alanyl-D-alanine  (cytosol)
   Genes: MFUMSOLV_RS05230

4. UDP-N-acetyl-D-glucosamine:undecaprenyl-diphospho-N-acetylmuramoyl-L-alanyl-gamma-D-glutamyl-meso-2,6-diaminopimeloyl-D-alanyl-D-alanine 4-beta-N-acetylglucosaminlytransferase, EC 2.4.1.227
   UDP-N-acetylglucosamine + Undecaprenyl-diphospho-N-acetylmuramoyl-L-alanyl-D-glutamyl-meso-2-6-diaminopimeloyl-D-alanyl-D-alanine <-> UDP + Undecaprenyl-diphospho-N-acetylmuramoyl--N-acetylglucosamine-L-ala-D-glu-meso-2-6-diaminopimeloyl-D-ala-D-ala  (cytosol)
   Genes: MFUMSOLV_RS05245

5. Undecaprenyl-diphospho-N-acetylmuramoyl-(N-acetylglucosamine)-, EC 6.3.1.2
   ATP + NH3 + Undecaprenyl-diphospho-N-acetylmuramoyl--N-acetylglucosamine-L-ala-D-glu-meso-2-6-diaminopimeloyl-D-ala-D-ala -> ADP + Phosphate + H+ + Undecaprenyl-diphospho-N-acetylmuramoyl-(N-acetylglucosamine)-L-alanyl-D-glutaminyl-meso-2,6-diaminopimeloyl-D-alanyl-D-alanine  (cytosol)
   Genes: MFUMSOLV_RS06450

6. UDP-N-acetyl-D-glucosamine:N-acetyl-alpha-D-muramyl(oyl-L-Ala-gamma-D-Glu-L-Lys-D-Ala-D-Ala)-diphosphoundecaprenol 4-beta-N-acetylglucosaminlytransferase, EC 2.4.1.227
   UDP-N-acetylglucosamine + MurAc(oyl-L-Ala-D-gamma-Glu-L-Lys-D-Ala-D-Ala)-diphospho- undecaprenol <-> UDP + Undecaprenyl-diphospho-N-acetylmuramoyl-(N-acetylglucosamine)-L-alanyl-gamma-D-glutamyl-L-lysyl-D-alanyl-D-alanine  (cytosol)
   Genes: MFUMSOLV_RS05245

7. Undecaprenyl-diphospho-N-acetylmuramoyl-(N-acetylglucosamine)-L-alanyl-gamma-D-glutamyl-L-lysyl-D-alanyl-D-alanine:ammonia ligase (ADP-forming), EC 6.3.5.-
   ATP + NH3 + Undecaprenyl-diphospho-N-acetylmuramoyl-(N-acetylglucosamine)-L-alanyl-gamma-D-glutamyl-L-lysyl-D-alanyl-D-alanine -> ADP + Phosphate + H+ + Undecaprenyl-diphospho-N-acetylmuramoyl-(N-acetylglucosamine)-L-alanyl-D-isoglutaminyl-L-lysyl-D-alanyl-D-alanine  (cytosol)
   Genes: MFUMSOLV_RS06450

Genes: MFUMSOLV_RS05245, MFUMSOLV_RS05230, MFUMSOLV_RS06450, MFUMSOLV_RS08185

Subsystem: Peptidoglycan biosynthesis